Reactions with no subsystem in Rickettsia typhi str. TH1527
Subsystem of Path2Models BMID000000140488, a genome-scale metabolic model of Rickettsia typhi str. TH1527. It holds 7 reactions and 13 genes.

1. succinate:acceptor oxidoreductase (MNXR56677_i), EC 1.3.99.1
   AH2 + fumarate(2-) ⇌ succinate(2-) + an oxidized electron acceptor  (intracellular)
   Genes: RTTH1527_00420 or RTTH1527_00565 or RTTH1527_00570 or RTTH1527_00575

2. citrate hydroxymutase (MNXR30608_i), EC 4.2.1.3
   isocitrate(3-) ⇌ citrate  (intracellular)
   Genes: RTTH1527_03780

3. citrate oxaloacetate-lyase (forming acetate from the pro-S carboxymethyl group of citrate) (MNXR1171_i), EC 4.1.3.6
   citrate ⇌ acetate + oxaloacetate  (intracellular)
   Genes: RTTH1527_03995

4. pyruvate:NAD+ 2-oxidoreductase (CoA-acetylating) (MNXR4132_i), EC 1.2.1.-, 1.2.1.51, 1.2.4.1, 1.8.1.4, 2.3.1.12
   CoA + pyruvate + NAD(+) ⇌ NADH(2-) + CO(2) + acetyl-CoA(4-)  (intracellular)
   Genes: RTTH1527_01225 or RTTH1527_01230 or RTTH1527_02195 or RTTH1527_02505 or RTTH1527_03810

5. 2-Oxoglutarate dehydrogenase complex (MNXR595_i), EC 1.2.1.52, 1.2.4.2, 1.8.1.4, 2.3.1.61
   CoA + 2-oxoglutarate + NAD(+) ⇌ NADH(2-) + CO(2) + succinyl-CoA(5-)  (intracellular)
   Genes: RTTH1527_00825 or RTTH1527_00830 or RTTH1527_02195 or RTTH1527_03810

6. 2-oxoglutarate:[dihydrolipoyllysine-residue succinyltransferase]-lipoyllysine 2-oxidoreductase (decarboxylating, acceptor-succinylating) (MNXR48458_i), EC 1.2.4.2
   2 H(+) + 2-oxoglutarate + Enzyme N6-(lipoyl)lysine ⇌ CO(2) + [Dihydrolipoyllysine-residue succinyltransferase] S-succinyldihydrolipoyllysine  (intracellular)
   Genes: RTTH1527_00825 or RTTH1527_00830 or RTTH1527_02195 or RTTH1527_03810

7. BIOMASS_REACTION
   glycine + L-tyrosine zwitterion + L-aspartate(1-) + L-lysinium(1+) + L-threonine zwitterion + L-isoleucine zwitterion + L-leucine zwitterion + L-valine zwitterion + L-argininium(1+) + L-asparagine zwitterion + glutamate(1-) + L-glutamine zwitterion + L-proline + L-histidine zwitterion + L-alanine zwitterion + L-serine + L-cysteine zwitterion + L-methionine zwitterion + L-phenylalanine + L-tryptophan zwitterion + AMP + GMP(3-) + CMP + UMP(2-) + dAMP + dGMP(2-) + dCMP(2-) + dTMP + glycogen + ATP → ADP + phosphate + biomass  (biomass)